Cardiolipin Biosynthesis CL(22:5(4Z,7Z,10Z,13Z,16Z)/18:4(6Z,9Z,12Z,15Z)/22:6(4Z,7Z,10Z,13Z,16Z,19Z)/20:5(5Z,8Z,11Z,14Z,17Z)) (SMP0327342)

Organism: Mus musculus
Category: Metabolite Pathway / Metabolic

Summary:
Cardiolipin (CL) is an important component of the inner mitochondrial membrane where it constitutes about 20% of the total lipid composition. It is essential for the optimal function of numerous enzymes that are involved in mitochondrial energy metabolism (Wikipedia). Cardiolipin biosynthesis occurs mainly in the mitochondria, but there also exists an alternative synthesis route for CDP-diacylglycerol that takes place in the endoplasmic reticulum. This second route may supplement this pathway. All membrane-localized enzymes are coloured dark green in the image. First, dihydroxyacetone phosphate (or glycerone phosphate) from glycolysis is used by the cytosolic enzyme glycerol-3-phosphate dehydrogenase [NAD(+)] to synthesize sn-glycerol 3-phosphate. Second, the mitochondrial outer membrane enzyme glycerol-3-phosphate acyltransferase esterifies an acyl-group to the sn-1 position of sn-glycerol 3-phosphate to form 1-acyl-sn-glycerol 3-phosphate (lysophosphatidic acid or LPA). Third, the enzyme 1-acyl-sn-glycerol-3-phosphate acyltransferase converts LPA into phosphatidic acid (PA or 1,2-diacyl-sn-glycerol 3-phosphate) by esterifying an acyl-group to the sn-2 position of the glycerol backbone. PA is then transferred to the inner mitochondrial membrane to continue cardiolipin synthesis. Fourth, magnesium-dependent phosphatidate cytidylyltransferase catalyzes the conversion of PA into CDP-diacylglycerol. Fifth, CDP-diacylglycerol--glycerol-3-phosphate 3-phosphatidyltransferase synthesizes phosphatidylglycerophosphate (PGP). Sixth, phosphatidylglycerophosphatase and protein-tyrosine phosphatase dephosphorylates PGP to form phosphatidylglycerol (PG). Last, cardiolipin synthase catalyzes the synthesis of cardiolipin by transferring a phosphatidyl group from a second CDP-diacylglycerol to PG. It requires a divalent metal cation cofactor.

References:
PMID 3027100, PMID 3755721, PMID 3015943, PMID 1721057, PMID 16682971, PMID 16141072